One subsystem of 79880.20 (emmamglass/ProbioticsAndWomensHealth), a genome-scale metabolic model of Shouchella clausii: 16 reactions and 35 genes.
The model file names no subsystems; reactions are grouped by the subsystem or pathway that their identifiers have in BiGG, VMH, KEGG or MetaCyc, so a group may be only a fragment of its pathway.
Gene identifiers with a prefix, such as leif:HF024_19530, appear to be sequence matches in KEGG and can belong to other species.

1. Oxalate Decarboxylase, EC 4.1.1.2
   Oxalate + H+ -> CO2 + Formate  (cytosol)
   Genes: leif:HF024_19530 or bcl:ABC0838

2. Nad+ Oxidoreductase, EC 1.17.1.9, 1.2.1.2
   NAD + Formate -> NADH + CO2  (cytosol)
   Genes: bcl:ABC0900

3. Formyltetrahydrofolate Hydrolase, EC 3.5.1.10
   H2O + 10-Formyltetrahydrofolate <-> Formate + H+ + Tetrahydrofolate  (cytosol)
   Genes: bcl:ABC2781

4. Aminomethyltransferase, EC 1.4.4.2, 1.8.1.4, 2.1.2.10
   NAD + Glycine + Tetrahydrofolate <-> NADH + CO2 + NH3 + 5-10-Methylenetetrahydrofolate  (cytosol)
   Genes: bcl:ABC2417 or bcl:ABC2787 or bcl:ABC2495 or bcl:ABC2494 or bcl:ABC2986 or bcl:ABC2452 or bcl:ABC2493

5. CAT, EC 1.11.1.21, 1.11.1.6
   2 H2O2 -> 2 H2O + O2  (cytosol)
   Genes: bcl:ABC3969 or rsa:RSal33209_0845 or bcl:ABC1283

6. 2-Keto-4-Hydroxyglutaric Aldolase, EC 4.1.3.16, 4.1.3.42
   4-Hydroxy-2-oxoglutarate <-> Pyruvate + Glyoxalate  (cytosol)
   Genes: bcl:ABC0523 or bcl:ABC3136

7. Glyoxylate Reductase (Nadp+), EC 1.1.1.26, 1.1.1.79
   NADP + Glycolate <-> NADPH + Glyoxalate + H+  (cytosol)
   Genes: baci:B1NLA3E_11100 or bcl:ABC0092

8. ICL, EC 4.1.3.1
   D-threo-Isocitric acid <-> Succinate + Glyoxalate  (cytosol)
   Genes: bcl:ABC2973

9. (R)-Glycerate:NADP+ oxidoreductase, EC 1.1.1.60
   NADP + Glycerate <-> Tartronate semialdehyde + NADPH + H+  (cytosol)
   Genes: fpla:A4U99_15370 or bmq:BMQ_1147

10. 2-Hydroxy-3-Oxopropionate Reductase, EC 1.1.1.60
   NAD + Glycerate <-> NADH + H+ + Tartronate semialdehyde  (cytosol)
   Genes: fpla:A4U99_15370 or bmq:BMQ_1147

11. Hydroxypyruvate Aldose-Ketose-Isomerase, EC 5.3.1.22
   Hydroxypyruvate <-> Tartronate semialdehyde  (cytosol)
   Genes: nga:Ngar_c07090

12. (2S)-ethylmalonyl-CoA epimerase, EC 5.1.99.1
   Ethylmalonyl-CoA <-> (2R)-ethylmalonyl-CoA  (cytosol)
   Genes: pmq:PM3016_1294 or rbi:RB2501_07035 or bcl:ABC1752

13. tartrate dehydrogenase, EC 1.1.1.93
   Tartrate + NAD <-> Oxaloglycolate + NADH + H+  (cytosol)
   Genes: bcl:ABC0841

14. meso-Tartaric acid:NAD+ oxidoreductase, EC 1.1.1.93
   meso-Tartrate + NAD <-> NADH + H+ + Oxaloglycolate  (cytosol)
   Genes: bcl:ABC0841

15. Phosphoglycolate Phosphatase, Glyoxysomal, EC 3.1.3.18
   2-Phosphoglycolate + H2O -> Phosphate + Glycolate  (cytosol)
   Genes: dze:Dd1591_0072

16. (S)-2-Hydroxy-Acid Oxidase, EC 1.1.3.15
   O2 + Glycolate -> H2O2 + Glyoxalate  (cytosol)
   Genes: actw:F7P10_35280 or bcl:ABC2176 or bcl:ABC3247 or bcl:ABC2177 or bcl:ABC4037 or bcl:ABC2175 or bcl:ABC4036 or bcl:ABC3248

Subsystem: Glyoxylate and dicarboxylate metabolism